Reactions with no subsystem in Dehalococcoides sp. (strain VS) (part 3 of 3)
Subsystem of Path2Models BMID000000140274, a genome-scale metabolic model of Dehalococcoides sp. (strain VS). It holds 346 reactions and 193 genes.

238. MNXR63860_i, EC 2.7.7.77
   H(+) + MoO2-molybdopterin cofactor + GTP <=> diphosphate(3-) + Mo(VI)-molybdopterin guanine dinucleotide  (intracellular)
   Genes: MetaCyc_GJ8J_104_MONOMER

239. MNXR62670_i, EC 6.2.1.3
   2 H(+) + 3-oxocholest-4-en-26-oate + CoA + ATP <=> diphosphate(3-) + AMP + 3-oxocholest-4-en-26-oyl-CoA  (intracellular)
   Genes: MetaCyc_GJ8J_786_MONOMER or MetaCyc_GJ8J_860_MONOMER or MetaCyc_GJ8J_878_MONOMER

240. MNXR22341_i, EC 6.2.1.3
   diphosphate(3-) + AMP + 3-[(3aS,4S,7aS)-7a-methyl-1,5-dioxo-octahydro-1H-inden-4-yl]propanoyl-CoA <=> CoA + ATP + 9,17-dioxo-1,2,3,4,10,19-hexanorandrostan-5-oate  (intracellular)
   Genes: MetaCyc_GJ8J_786_MONOMER or MetaCyc_GJ8J_860_MONOMER or MetaCyc_GJ8J_878_MONOMER

241. RXN66-484
   pristanate + CoA + ATP <=> pristanoyl-CoA + diphosphate(3-) + AMP  (intracellular)
   Genes: MetaCyc_GJ8J_786_MONOMER or MetaCyc_GJ8J_860_MONOMER or MetaCyc_GJ8J_878_MONOMER

242. MNXR63945_i, EC 3.1.7.2
   H(+) + diphosphate(3-) + GTP <=> H(+) + guanosine 3'-diphosphate 5'-triphosphate + H2O  (intracellular)
   Genes: MetaCyc_GJ8J_5_MONOMER

243. RXN66-480
   phytenate: C20H37O2 + ATP + CoA <=> phytenoyl-CoA: C41H68N7O17P3S + AMP + diphosphate(3-)  (intracellular)
   Genes: MetaCyc_GJ8J_786_MONOMER or MetaCyc_GJ8J_860_MONOMER or MetaCyc_GJ8J_878_MONOMER

244. MNXR64149_i, EC 6.2.1.-
   diphosphate(3-) + AMP + a straight chain 2,3,4-saturated fatty acyl CoA <=> CoA + ATP + a straight chain 2,3,4-saturated fatty acid  (intracellular)
   Genes: MetaCyc_GJ8J_786_MONOMER or MetaCyc_GJ8J_860_MONOMER or MetaCyc_GJ8J_878_MONOMER

245. MNXR2010_i, EC 6.2.1.3
   diphosphate(3-) + AMP + oleoyl-CoA(4-) <=> CoA + ATP + oleate  (intracellular)
   Genes: MetaCyc_GJ8J_786_MONOMER or MetaCyc_GJ8J_860_MONOMER or MetaCyc_GJ8J_878_MONOMER

246. MNXR22988_i, EC 6.2.1.3
   diphosphate(3-) + AMP + acyl-CoA <=> CoA + ATP + oleate  (intracellular)
   Genes: MetaCyc_GJ8J_786_MONOMER or MetaCyc_GJ8J_860_MONOMER or MetaCyc_GJ8J_878_MONOMER

247. MNXR55353_i, EC 6.2.1.3
   diphosphate(3-) + (Z)-15-tetracosenoyl-CoA + AMP <=> CoA + ATP + nervonate  (intracellular)
   Genes: MetaCyc_GJ8J_786_MONOMER or MetaCyc_GJ8J_860_MONOMER or MetaCyc_GJ8J_878_MONOMER

248. MNXR64141_i, EC 6.2.1.-
   diphosphate(3-) + AMP + a 3-methyl-branched 2,3,4-saturated fatty acyl-CoA <=> CoA + ATP + a 3-methyl-branched 2,3,4-saturated fatty acid  (intracellular)
   Genes: MetaCyc_GJ8J_786_MONOMER or MetaCyc_GJ8J_860_MONOMER or MetaCyc_GJ8J_878_MONOMER

249. MNXR2015_i, EC 6.2.1.3
   diphosphate(3-) + AMP + linoleoyl-CoA(4-) <=> CoA + linoleate + ATP  (intracellular)
   Genes: MetaCyc_GJ8J_786_MONOMER or MetaCyc_GJ8J_860_MONOMER or MetaCyc_GJ8J_878_MONOMER

250. RXN66-483
   a 2-methyl branched 2,3,4-saturated fatty acid: + CoA + ATP <=> a 2-methyl branched 2,3,4-saturated fatty acyl-CoA: + diphosphate(3-) + AMP  (intracellular)
   Genes: MetaCyc_GJ8J_786_MONOMER or MetaCyc_GJ8J_860_MONOMER or MetaCyc_GJ8J_878_MONOMER

251. MNXR62077_i, EC 6.2.1.17
   diphosphate(3-) + AMP + propanoyl-CoA <=> CoA + ATP + propionate  (intracellular)
   Genes: MetaCyc_GJ8J_965_MONOMER

252. MNXR1994_i, EC 6.2.1.3
   caprate + CoA + ATP <=> diphosphate(3-) + AMP + decanoyl-CoA  (intracellular)
   Genes: MetaCyc_GJ8J_786_MONOMER or MetaCyc_GJ8J_860_MONOMER or MetaCyc_GJ8J_878_MONOMER

253. MNXR62726_i, EC 6.2.1.3
   diphosphate(3-) + AMP + eicosapentaenoyl-CoA <=> CoA + all-cis-5,8,11,14,17-icosapentaenoate + ATP  (intracellular)
   Genes: MetaCyc_GJ8J_786_MONOMER or MetaCyc_GJ8J_860_MONOMER or MetaCyc_GJ8J_878_MONOMER

254. MNXR55347_i, EC 6.2.1.3
   diphosphate(3-) + AMP + α-linolenoyl-CoA <=> CoA + ATP + alpha-linolenate  (intracellular)
   Genes: MetaCyc_GJ8J_786_MONOMER or MetaCyc_GJ8J_860_MONOMER or MetaCyc_GJ8J_878_MONOMER

255. MNXR2041_i, EC 6.2.1.2, 6.2.1.3
   diphosphate(3-) + AMP + octanoyl-CoA(4-) <=> CoA + ATP + octanoate  (intracellular)
   Genes: MetaCyc_GJ8J_786_MONOMER or MetaCyc_GJ8J_860_MONOMER or MetaCyc_GJ8J_878_MONOMER

256. MNXR61858_i, EC 6.2.1.3
   diphosphate(3-) + AMP + a 2,3,4-saturated fatty acyl CoA <=> CoA + ATP + a 2,3,4-saturated fatty acid  (intracellular)
   Genes: MetaCyc_GJ8J_786_MONOMER or MetaCyc_GJ8J_860_MONOMER or MetaCyc_GJ8J_878_MONOMER

257. MNXR20176_i, EC 6.3.4.15
   a biotinylated [BCCP monomer] + diphosphate(3-) + AMP <=> a [biotin-carboxyl-carrier protein monomer] + ATP + biotin  (intracellular)

258. MNXR21508_i, EC 1.3.1.10
   H(+) + an enoylglutaryl-[acp] methyl ester + NADPH <=> a glutaryl-[acp] methyl ester + NADP(+)  (intracellular)
   Genes: MetaCyc_GJ8J_1028_MONOMER

259. MNXR21512_i, EC 1.3.1.10
   H(+) + an enoylpimelyl-[acp] methyl ester + NADPH <=> a pimelyl-[acp] methyl ester + NADP(+)  (intracellular)
   Genes: MetaCyc_GJ8J_1028_MONOMER

260. glycinamide ribonucleotide transformylase (MNXR2552_i), EC 2.1.2.-
   H(+) + N(2)-formyl-N(1)-(5-phospho-D-ribosyl)glycinamide(2-) + ADP + phosphate <=> ATP + formate + N(1)-(5-phospho-D-ribosyl)glycinamide(1-)  (intracellular)
   KEGG R06974

261. Formyl-L-methionyl peptide amidohydrolase (MNXR7342_i), EC 3.5.1.88
   H2O + formyl-L-methionyl peptide <=> H(+) + formate + methionyl peptide  (intracellular)
   Genes: MetaCyc_GJ8J_641_MONOMER
   KEGG R05635

262. MNXR22734_i, EC 6.3.4.3
   ADP + an N10-formyl-tetrahydrofolate + phosphate <=> a tetrahydrofolate-glutamate + ATP + formate  (intracellular)
   Genes: MetaCyc_GJ8J_587_MONOMER

263. GTP 7,8-8,9-dihydrolase (MNXR2834_i), EC 3.5.4.16
   H2O + GTP <=> H(+) + formate + 7,8-dihydroneopterin 3'-triphosphate(4-)  (intracellular)
   Genes: MetaCyc_GJ8J_960_MONOMER
   KEGG R00424

264. MNXR37108_i, EC 6.3.2.17
   a tetrahydrofolate-glutamate + ATP + L-glutamate <=> a tetrahydrofolate-glutamate + ADP + phosphate  (intracellular)
   Genes: MetaCyc_GJ8J_15_MONOMER

265. MNXR37935_i, EC 6.3.2.17
   a 5,10-methylene-tetrahydrofolate + ATP + L-glutamate <=> a 5,10-methylene-tetrahydrofolate + ADP + phosphate  (intracellular)
   Genes: MetaCyc_GJ8J_15_MONOMER

266. MNXR37110_i, EC 6.3.2.17
   ATP + an N10-formyl-tetrahydrofolate + L-glutamate <=> ADP + an N10-formyl-tetrahydrofolate + phosphate  (intracellular)
   Genes: MetaCyc_GJ8J_15_MONOMER

267. MNXR4115_i, EC 2.1.1.130
   H(+) + precorrin-3A(7-) + S-adenosyl-L-homocysteine <=> S-adenosyl-L-methionine + precorrin-2(7-)  (intracellular)

268. MNXR63613_i, EC 4.99.1.3
   4 H(+) + cobalt-precorrin-2 <=> precorrin-2(7-) + Co(2+)  (intracellular)

269. MNXR9218_i, EC 2.1.1.195
   2 H(+) + S-adenosyl-L-homocysteine + cobalt-precorrin-6A <=> S-adenosyl-L-methionine + cobalt-precorrin-5B  (intracellular)

270. MNXR9226_i, EC 3.7.1.12
   H2O + cobalt-precorrin-5A <=> H(+) + cobalt-precorrin-5B + acetaldehyde  (intracellular)

271. MNXR63891_i, EC 4.1.2.5
   2-amino-3-hydroxybutanoic acid <=> glycine + acetaldehyde  (intracellular)
   Genes: MetaCyc_GJ8J_156_MONOMER or MetaCyc_GJ8J_361_MONOMER

272. MNXR37817_i, EC 2.1.1.133
   S-adenosyl-L-homocysteine + cobalt-precorrin-5A <=> S-adenosyl-L-methionine + cobalt-precorrin-4  (intracellular)

273. MNXR37816_i, EC 2.1.1.131
   H(+) + S-adenosyl-L-methionine + cobalt-precorrin-3 <=> S-adenosyl-L-homocysteine + cobalt-precorrin-4  (intracellular)

274. MNXR37815_i, EC 2.1.1.151
   H(+) + S-adenosyl-L-homocysteine + cobalt-precorrin-3 <=> S-adenosyl-L-methionine + cobalt-precorrin-2  (intracellular)

275. MNXR24120_i, EC 2.4.99.17
   2 H(+) + an epoxyqueuosine34 in tRNA + adenine + L-methionine zwitterion <=> a 7-aminomethyl-7-deazaguanosine34 in tRNA + S-adenosyl-L-methionine  (intracellular)
   Genes: MetaCyc_GJ8J_677_MONOMER

276. MNXR63854_i, EC 2.4.2.29
   7-ammoniomethyl-7-deazaguanine + a guanine34 in tRNA <=> a 7-aminomethyl-7-deazaguanosine34 in tRNA + guanine  (intracellular)
   Genes: MetaCyc_GJ8J_47_MONOMER

277. MNXR24172_i, EC 3.2.2.1
   H2O + guanosine <=> aldehydo-D-ribose + guanine  (intracellular)

278. MNXR24255_i
   beta-D-ribose <=> aldehydo-D-ribose  (intracellular)

279. MNXR5507_i, EC 3.2.2.-
   H2O + cytidine <=> aldehydo-D-ribose + cytosine  (intracellular)

280. MNXR6175_i, EC 3.2.2.3
   H2O + uridine <=> uracil + aldehydo-D-ribose  (intracellular)

281. S-adenosyl-L-methionine:tRNA 5-methylaminomethyl-2-thiouridine methyltransferase (MNXR59168_i), EC 2.1.1.61
   H(+) + S-adenosyl-L-homocysteine + tRNA containing 5-methylaminomethyl-2-thiouridylate <=> S-adenosyl-L-methionine + a tRNA containing 5-aminomethyl-2-thiouridine  (intracellular)
   Genes: MetaCyc_GJ8J_660_MONOMER
   KEGG R00601

282. MNXR49698_i, EC 2.1.1.-
   S-adenosyl-L-homocysteine + a methylated methyl acceptor <=> S-adenosyl-L-methionine + a demethylated methyl acceptor  (intracellular)

283. MNXR57541_i, EC 2.1.1.221
   H(+) + S-adenosyl-L-homocysteine + N1-methylguanine9 in tRNA <=> guanine9 in tRNA + S-adenosyl-L-methionine  (intracellular)
   Genes: MetaCyc_GJ8J_265_MONOMER

284. MNXR57540_i, EC 2.1.1.228
   H(+) + S-adenosyl-L-homocysteine + N1-methylguanine37 in tRNA <=> guanine37 in tRNA + S-adenosyl-L-methionine  (intracellular)
   Genes: MetaCyc_GJ8J_265_MONOMER

285. MNXR24116_i
   H(+) + S-adenosyl-L-homocysteine + a [protein]-N5-methyl-L-glutamine <=> S-adenosyl-L-methionine + a [protein]-L-glutamine  (intracellular)
   Genes: MetaCyc_GJ8J_967_MONOMER

286. 2'-Deoxyribonucleoside diphosphate:oxidized-thioredoxin 2'-oxidoreductase (MNXR7457_i), EC 1.17.4.1
   thioredoxin + ribonucleoside diphosphate <=> thioredoxin disulfide + H2O + 2'-deoxyribonucleoside diphosphate  (intracellular)
   Genes: MetaCyc_GJ8J_271_MONOMER
   KEGG R04294

287. MNXR63596_i, EC 1.8.4.11
   thioredoxin + a protein-L-methionine-(S)-S-oxide <=> thioredoxin disulfide + H2O + L-methionine zwitterion  (intracellular)
   Genes: MetaCyc_GJ8J_1000_MONOMER or MetaCyc_GJ8J_1001_MONOMER

288. MNXR61744_i, EC 3.4.11.18
   H2O + a protein with N-terminal methionine <=> L-methionine zwitterion + a peptide  (intracellular)
   Genes: MetaCyc_GJ8J_421_MONOMER

289. MNXR61474_i, EC 1.8.4.12
   thioredoxin + a protein-L-methionine-(R)-S-oxide <=> thioredoxin disulfide + H2O + L-methionine zwitterion  (intracellular)
   Genes: MetaCyc_GJ8J_1000_MONOMER or MetaCyc_GJ8J_1001_MONOMER

290. MNXR61741_i, EC 3.4.11.-, 3.4.11.13, 3.4.11.22, 3.4.11.23
   H2O + protein polypeptide chain <=> an L-amino acid + a peptide  (intracellular)
   Genes: MetaCyc_GJ8J_757_MONOMER

291. MNXR61739_i, EC 3.4.11.1, 3.4.11.14, 3.4.11.16, 3.4.11.9, 3.4.16.5, 3.4.17.1, 3.4.17.18, 3.4.17.19
   H2O + a peptide <=> an L-amino acid + a peptide  (intracellular)
   Genes: MetaCyc_GJ8J_597_MONOMER or MetaCyc_GJ8J_757_MONOMER or MetaCyc_GJ8J_875_MONOMER

292. MNXR61807_i, EC 3.4.24.-, 3.4.24.55, 3.4.24.76, 3.4.24.77
   H2O + protein polypeptide chain <=> a peptide  (intracellular)
   Genes: MetaCyc_GJ8J_650_MONOMER

293. MNXR61783_i, EC 3.4.21.83, 3.4.24.16, 3.4.24.70
   oligopeptide <=> a peptide  (intracellular)
   Genes: MetaCyc_GJ8J_650_MONOMER

294. MNXR61742_i, EC 3.4.11.15, 3.4.11.20, 3.4.11.21, 3.4.11.3, 3.4.11.6, 3.4.18.1, 3.4.21.-, 3.4.21.1, 3.4.21.10, 3.4.21.100, 3.4.21.102, 3.4.21.103, 3.4.21.106, 3.4.21.107, 3.4.21.108, 3.4.21.109, 3.4.21.112, 3.4.21.117, 3.4.21.118, 3.4.21.12, 3.4.21.19, 3.4.21.2, 3.4.21.20, 3.4.21.25, 3.4.21.26, 3.4.21.3, 3.4.21.34, 3.4.21.35, 3.4.21.36, 3.4.21.37, 3.4.21.39, 3.4.21.4, 3.4.21.48, 3.4.21.49, 3.4.21.50, 3.4.21.53, 3.4.21.57, 3.4.21.59, 3.4.21.61, 3.4.21.62, 3.4.21.63, 3.4.21.64, 3.4.21.65, 3.4.21.66, 3.4.21.67, 3.4.21.70, 3.4.21.71, 3.4.21.76, 3.4.21.78, 3.4.21.79, 3.4.21.80, 3.4.21.81, 3.4.21.82, 3.4.21.90, 3.4.21.91, 3.4.21.92, 3.4.21.93, 3.4.21.94, 3.4.21.96, 3.4.21.97, 3.4.21.99, 3.4.22.1, 3.4.22.10, 3.4.22.15, 3.4.22.16, 3.4.22.2, 3.4.22.25, 3.4.22.27, 3.4.22.3, 3.4.22.30, 3.4.22.31, 3.4.22.32, 3.4.22.33, 3.4.22.34, 3.4.22.35, 3.4.22.37, 3.4.22.38, 3.4.22.39, 3.4.22.41, 3.4.22.42, 3.4.22.43, 3.4.22.44, 3.4.22.46, 3.4.22.47, 3.4.22.48, 3.4.22.50, 3.4.22.51, 3.4.22.52, 3.4.22.6, 3.4.22.67, 3.4.22.7, 3.4.22.8, 3.4.23.1, 3.4.23.12, 3.4.23.16, 3.4.23.18, 3.4.23.19, 3.4.23.2, 3.4.23.20, 3.4.23.21, 3.4.23.22, 3.4.23.23, 3.4.23.24, 3.4.23.25, 3.4.23.26, 3.4.23.28, 3.4.23.29, 3.4.23.3, 3.4.23.30, 3.4.23.31, 3.4.23.32, 3.4.23.34, 3.4.23.40, 3.4.23.41, 3.4.23.42, 3.4.23.44, 3.4.23.47, 3.4.23.49, 3.4.23.5, 3.4.24.1, 3.4.24.11, 3.4.24.12, 3.4.24.15, 3.4.24.17, 3.4.24.18, 3.4.24.20, 3.4.24.21, 3.4.24.22, 3.4.24.23, 3.4.24.24, 3.4.24.25, 3.4.24.26, 3.4.24.27, 3.4.24.28, 3.4.24.29, 3.4.24.30, 3.4.24.31, 3.4.24.33, 3.4.24.34, 3.4.24.35, 3.4.24.36, 3.4.24.37, 3.4.24.38, 3.4.24.39, 3.4.24.40, 3.4.24.41, 3.4.24.42, 3.4.24.43, 3.4.24.44, 3.4.24.45, 3.4.24.46, 3.4.24.47, 3.4.24.48, 3.4.24.49, 3.4.24.50, 3.4.24.51, 3.4.24.52, 3.4.24.53, 3.4.24.54, 3.4.24.6, 3.4.24.60, 3.4.24.61, 3.4.24.62, 3.4.24.63, 3.4.24.65, 3.4.24.66, 3.4.24.67, 3.4.24.69, 3.4.24.72, 3.4.24.73, 3.4.24.74, 3.4.24.78, 3.4.24.81, 3.4.24.83, 3.4.24.85, 3.4.25.1, 5.3.4.1
   protein polypeptide chain <=> a peptide  (intracellular)
   Genes: MetaCyc_GJ8J_650_MONOMER or MetaCyc_GJ8J_880_MONOMER or MetaCyc_GJ8J_881_MONOMER or MetaCyc_GJ8J_1041_MONOMER or MetaCyc_GJ8J_1042_MONOMER

295. MNXR61786_i, EC 3.4.21.89
   H2O + a peptide with a leader sequence <=> a leader sequence + a peptide  (intracellular)
   Genes: MetaCyc_GJ8J_949_MONOMER

296. MNXR22215_i
   2 Fe(2+) + 2 dioxygen <=> 2 Fe(3+) + 2 superoxide  (intracellular)

297. MNXR62621_i
   H(+) + Fe(2+) + hydrogen peroxide <=> Fe(3+) + H2O + hydroxyl  (intracellular)

298. MNXR62372_i
   H(+) + 8-oxo-dGTP <=> dGTP(3-) + hydroxyl  (intracellular)

299. MNXR62371_i
   H(+) + 8-oxo-GTP <=> GTP + hydroxyl  (intracellular)

300. superoxide:superoxide oxidoreductase (MNXR4893_i), EC 1.15.1.1
   2 H(+) + 2 superoxide <=> hydrogen peroxide + dioxygen  (intracellular)
   Genes: MetaCyc_GJ8J_802_MONOMER
   KEGG R00275

301. (R)-2-hydroxybutane-1,2,4-tricarboxylate hydro-lyase [(1R,2S)-1-hydroxybutane-1,2,4-tricarboxylate-forming] (MNXR8932_i), EC 4.2.1.114
   (1R,2S)-homoisocitrate <=> (2R)-homocitrate  (intracellular)
   Genes: DhcVS_390 or DhcVS_391
   KEGG R09720

302. 3-isopropylmalate dehydratase (MNXR6217_i), EC 4.2.1.33
   (2S)-2-isopropylmalate(2-) <=> (2R,3S)-3-isopropylmalate(2-)  (intracellular)
   Genes: DhcVS_732 or DhcVS_731 or MetaCyc_GJ8J_373_MONOMER or MetaCyc_GJ8J_706_MONOMER or MetaCyc_GJ8J_707_MONOMER
   KEGG R10170

303. MNXR20792_i
   (S)-4,5-dihydroxypentane-2,3-dione <=> (2S,4S)-2-methyl-2,4-dihydroxydihydrofuran-3-one  (intracellular)

304. MNXR20794_i
   H2O + (2S,4S)-2-methyl-2,4-dihydroxydihydrofuran-3-one <=> (2S,4S)-2-methyl-2,3,3,4-tetrahydroxytetrahydrofuran  (intracellular)

305. MNXR62124_i
   (S)-4,5-dihydroxypentane-2,3-dione <=> (2R,4S)-2-methyl-2,4-dihydroxydihydrofuran-3-one  (intracellular)

306. MNXR62125_i
   H2O + (2R,4S)-2-methyl-2,4-dihydroxydihydrofuran-3-one <=> (2R,4S)-2-methyltetrahydrofuran-2,3,3,4-tetrol  (intracellular)

307. MNXR21669_i, EC 4.2.1.-
   H2O + 5-chloro-4-hydroxy-2-oxopentanoate <=> 5-chloro-5-deoxy-D-ribonate  (intracellular)
   Genes: MetaCyc_GJ8J_713_MONOMER

308. MNXR9339_i, EC 3.1.3.73
   H2O + adenosylcobalamin 5'-phosphate <=> adenosylcobalamin + phosphate  (intracellular)
   Genes: MetaCyc_GJ8J_575_MONOMER

309. MNXR11325_i, EC 2.7.8.26
   H(+) + GMP(3-) + adenosylcobalamin 5'-phosphate <=> adenosylcobinamide-GDP + alpha-ribazole 5'-phosphate(2-)  (intracellular)
   Genes: MetaCyc_GJ8J_574_MONOMER

310. MNXR49556_i
   an epoxyqueuosine34 in tRNA <=> queuosine at position 34 of a tRNA  (intracellular)

311. MNXR19906_i, EC 3.4.21.88
   cleaved repressor LexA <=> repressor LexA  (intracellular)
   Genes: MetaCyc_GJ8J_1489_MONOMER

312. MNXR61838_i, EC 5.99.1.3
   ATP + double-stranded DNA <=> a negatively supercoiled DNA + ADP + phosphate  (intracellular)
   Genes: MetaCyc_GJ8J_4_MONOMER or MetaCyc_GJ8J_599_MONOMER or MetaCyc_GJ8J_1479_MONOMER

313. MNXR20040_i, EC 5.99.1.2
   a negatively supercoiled DNA <=> a relaxed DNA  (intracellular)
   Genes: MetaCyc_GJ8J_599_MONOMER

314. MNXR2316_i, EC 6.3.3.2
   (6R)-5,10-methenyltetrahydrofolate + ADP + phosphate <=> (6S)-5-formyltetrahydrofolate(2-) + ATP  (intracellular)

315. MNXR61842_i, EC 6.3.1.10
   H(+) + adenosylcobinamide + ADP + phosphate <=> 1-amino-propan-2-ol + ATP + adenosylcobyrate  (intracellular)
   Genes: MetaCyc_GJ8J_570_MONOMER

316. MNXR30633_i, EC 3.5.1.90
   H2O + adenosylcobinamide <=> 1-amino-propan-2-ol + adenosylcobyrate  (intracellular)
   Genes: MetaCyc_GJ8J_71_MONOMER

317. MNXR24218_i, EC 5.4.3.-
   L-lysinium(1+) <=> (R)-β-lysine  (intracellular)
   Genes: MetaCyc_GJ8J_547_MONOMER

318. MNXR62606_i, EC 3.1.1.29
   H2O + Asn-tRNA(Asn) <=> 2 H(+) + L-asparagine zwitterion + tRNA(Asn)  (intracellular)
   Genes: MetaCyc_GJ8J_516_MONOMER

319. MNXR24206_i, EC 2.7.7.-
   an insertion sequence element IS30 <=> an insertion sequence IS30 with integrated transposon  (intracellular)
   Genes: MetaCyc_GJ8J_60_MONOMER or MetaCyc_GJ8J_85_MONOMER or MetaCyc_GJ8J_751_MONOMER or MetaCyc_GJ8J_1277_MONOMER or MetaCyc_GJ8J_1300_MONOMER

320. MNXR61873_i, EC 3.1.1.29
   H2O + N-substituted aminoacyl-tRNA <=> an N-substituted amino acid + polynucleotide  (intracellular)
   Genes: MetaCyc_GJ8J_516_MONOMER

321. MNXR63873_i, EC 2.7.7.-
   single-stranded DNA <=> a short RNA Segment  (intracellular)
   Genes: MetaCyc_GJ8J_474_MONOMER

322. MNXR61872_i, EC 3.5.1.14
   H2O + an N-acylated aliphatic-L-amino acid <=> fatty acid anion + an aliphatic L-amino acid  (intracellular)
   Genes: MetaCyc_GJ8J_468_MONOMER

323. MNXR20037_i, EC 5.3.3.14
   a cis-Δ3-decenoyl-[acp] <=> a trans-Δ2-decenoyl-[acp]  (intracellular)

324. MNXR24190_i, EC 6.5.1.-
   a 3' half-tRNA molecule with a hydroxyl on its 5' end <=> a ligated tRNA  (intracellular)
   Genes: MetaCyc_GJ8J_1204_MONOMER

325. MNXR9190_i, EC 5.4.99.25
   a tRNA pseudouridine55 <=> a tRNA uridine55  (intracellular)
   Genes: MetaCyc_GJ8J_428_MONOMER

326. 1,2-diacyl-sn-glycerol-3-diphosphate phosphohydrolase (MNXR8852_i), EC 3.1.3.81
   H2O + 1,2-diacyl-sn-glycerol 3-diphosphate <=> H(+) + a 1,2-diacylglycerol-3-phosphate + phosphate  (intracellular)
   Genes: MetaCyc_GJ8J_1141_MONOMER
   KEGG R09644

327. MNXR24139_i, EC 3.2.2.23
   an AP(apurinic or apyrimidinic) site created by glycosylic bond cleavage <=> a damaged DNA (purine or pyrimidine)  (intracellular)
   Genes: MetaCyc_GJ8J_1140_MONOMER

328. MNXR21744_i, EC 5.4.99.23
   a 23S rRNA pseudouridine1911/1915/1917 <=> a 23S rRNA uridine1911/1915/1917  (intracellular)
   Genes: MetaCyc_GJ8J_1127_MONOMER

329. MNXR19655_i, EC 3.1.22.4
   DNA combined with exogenous DNA to form a recombinational junction <=> resolution of recombinational junction formation of two intact strands  (intracellular)
   Genes: MetaCyc_GJ8J_46_MONOMER or MetaCyc_GJ8J_368_MONOMER

330. RXN-14006
   S-methyl-5-thio-D-ribulose 1-phosphate(2-) <=> 1-methylthio-xylulose 5-phosphate: C6H11O7PS  (intracellular)

331. MNXR63871_i
   ADP + single-stranded DNA + phosphate <=> a supercoiled duplex DNA + ATP  (intracellular)
   Genes: MetaCyc_GJ8J_241_MONOMER or MetaCyc_GJ8J_463_MONOMER or MetaCyc_GJ8J_953_MONOMER or MetaCyc_GJ8J_1024_MONOMER

332. MNXR49336_i, EC 5.2.1.8
   peptidylproline (ω = 180) <=> peptidylproline (ω = 0)  (intracellular)
   Genes: MetaCyc_GJ8J_998_MONOMER

333. MNXR62102_i, EC 2.5.1.17
   ATP + cob(I)yrinate a,c-diamide <=> adenosylcob(III)yrinate a,c-diamide + triphosphate(4-)  (intracellular)
   Genes: MetaCyc_GJ8J_68_MONOMER or MetaCyc_GJ8J_931_MONOMER or MetaCyc_GJ8J_979_MONOMER

334. MNXR19579_i, EC 2.7.13.3
   H(+) + a protein N-phospho-L-histidine + ADP <=> ATP + a [protein]-L-histidine  (intracellular)
   Genes: MetaCyc_GJ8J_79_MONOMER

335. MNXR24194_i, EC 5.99.1.-
   a DNA segment <=> a DNA segment in reverse orientation  (intracellular)
   Genes: MetaCyc_GJ8J_234_MONOMER or MetaCyc_GJ8J_971_MONOMER

336. MNXR55552_i, EC 2.7.6.5
   H(+) + guanosine 3',5'-bis(diphosphate) + AMP <=> ATP + GDP(2-)  (intracellular)
   Genes: MetaCyc_GJ8J_5_MONOMER

337. MNXR63988_i, EC 1.17.4.-
   H2O + dGDP + an oxidized NrdH glutaredoxin-like protein <=> GDP(2-) + a reduced NrdH glutaredoxin-like protein  (intracellular)

338. MNXR62119_i, EC 1.17.4.-
   CDP + an oxidized NrdH glutaredoxin-like protein <=> H2O + dCDP + a reduced NrdH glutaredoxin-like protein  (intracellular)

339. MNXR63986_i, EC 1.17.4.-
   UDP + a reduced NrdH glutaredoxin-like protein <=> H2O + dUDP + an oxidized NrdH glutaredoxin-like protein  (intracellular)

340. MNXR63987_i, EC 1.17.4.-
   H2O + dADP + an oxidized NrdH glutaredoxin-like protein <=> ADP + a reduced NrdH glutaredoxin-like protein  (intracellular)

341. MNXR48354_i, EC 5.4.99.12
   a tRNA pseudouridine38-40 <=> a tRNA uridine38-40  (intracellular)
   Genes: MetaCyc_GJ8J_828_MONOMER

342. MNXR20028_i, EC 4.2.99.18
   a 3'-terminal unsaturated sugar + a 5'-phosphopolynucleotide <=> a DNA containing abasic site  (intracellular)
   Genes: MetaCyc_GJ8J_781_MONOMER

343. MNXR19964_i, EC 3.5.1.98
   N(6)-acetyl-L-lysine zwitterion + a deacetylated histone <=> an acetylated histone  (intracellular)
   Genes: MetaCyc_GJ8J_257_MONOMER

344. MNXR20180_i, EC 1.3.8.1
   crotonoyl-CoA(4-) + a reduced electron-transfer flavoprotein <=> an oxidized electron-transfer flavoprotein + butanoyl-CoA  (intracellular)

345. MNXR61623_i, EC 2.8.3.9
   acetoacetate + butanoyl-CoA <=> butyrate + acetoacetyl-CoA  (intracellular)

346. BIOMASS_REACTION
   glycine + L-tyrosine zwitterion + L-aspartate(1-) + L-lysinium(1+) + L-threonine zwitterion + L-isoleucine zwitterion + L-leucine zwitterion + L-valine zwitterion + L-argininium(1+) + L-asparagine zwitterion + glutamate(1-) + L-glutamine zwitterion + L-proline + L-histidine zwitterion + L-alanine zwitterion + L-serine + L-cysteine zwitterion + L-methionine zwitterion + L-phenylalanine + L-tryptophan zwitterion + AMP + GMP(3-) + CMP + UMP(2-) + dAMP + dGMP(2-) + dCMP(2-) + dTMP + glycogen + ATP => ADP + phosphate + biomass  (biomass)